One subsystem of KBase model GCF_000091125.1, a genome-scale metabolic model of Sphingobium indicum UT26S: 14 reactions and 13 genes.
The model file names no subsystems; reactions are grouped by the subsystem or pathway that their identifiers have in BiGG, VMH, KEGG or MetaCyc, so a group may be only a fragment of its pathway.

1. solanesyl-diphosphate:4-hydroxybenzoate nonaprenyltransferase, EC 2.5.1.39
   4-Hydroxybenzoate + Solanesyl diphosphate ⇌ PPi + H+ + Nonaprenyl-4-hydroxybenzoate  (cytosol)
   Genes: ubiA [SJA_RS00475]
   KEGG R07273

2. L-Tyrosine:2-oxoglutarate aminotransferase, EC 2.6.1.1, 2.6.1.5, 2.6.1.57
   2-Oxoglutarate + L-Tyrosine ⇌ L-Glutamate + p-hydroxyphenylpyruvate  (cytosol)
   Genes: (SJA_RS15365 and SJA_RS01905 and yczR [SJA_RS00255] and SJA_RS03860 and SJA_RS18775) or hisC [SJA_RS00615]
   KEGG R00734

3. 4-Hydroxyphenylpyruvate:oxygen oxidoreductase (hydroxylating,decarboxylating), EC 1.13.11.27
   O2 + p-hydroxyphenylpyruvate ⇌ CO2 + Homogentisate  (cytosol)
   Genes: hppD [SJA_RS16830]
   KEGG R02521

4. all-trans-octaprenyl-diphosphate:4-hydroxybenzoate 3-octaprenyltransferase, EC 2.5.1.-, 2.5.1.39
   4-Hydroxybenzoate + Farnesylfarnesylgeraniol → PPi + H+ + 3-Octaprenyl-4-hydroxybenzoate  (cytosol)
   Genes: ubiA [SJA_RS00475]
   KEGG R05615

5. 3-octaprenyl-4-hydroxybenzoate carboxy-lyase, EC 4.1.1.-
   H+ + 3-Octaprenyl-4-hydroxybenzoate → CO2 + 2-Octaprenylphenol  (cytosol)
   KEGG R04986

6. rxn03394, EC 1.14.13.-
   NADPH + O2 + H+ + 2-Octaprenylphenol → H2O + NADP + 2-Octaprenyl-6-hydroxyphenol  (cytosol)
   Genes: ubiB [SJA_RS03880] and SJA_RS17365
   KEGG R04987

7. S-adenosyl-L-methionine:3-(all-trans-octaprenyl)benzene-1,2-diol 2-O-methyltransferase, EC 2.1.1.222
   S-Adenosyl-L-methionine + 2-Octaprenyl-6-hydroxyphenol ⇌ S-Adenosyl-homocysteine + H+ + 2-Octaprenyl-6-methoxyphenol  (cytosol)
   Genes: ubiG [SJA_RS11800]
   KEGG R04988

8. 3-demethylubiquinone-9 3-o-methyltransferase, EC 2.1.1.64
   S-Adenosyl-L-methionine + 2-Octaprenyl-3-methyl-5-hydroxy-6-methoxy-1,4-benzoquinone ⇌ S-Adenosyl-homocysteine + H+ + Ubiquinone-8  (cytosol)
   Genes: ubiG [SJA_RS11800]
   KEGG R05614

9. Chorismate hydroxymutase, EC 5.4.4.2, 5.4.99.6
   Chorismate → Isochorismate  (cytosol)
   KEGG R01717

10. rxn03397_c0, EC 2.1.1.201
   S-Adenosyl-L-methionine + 2-Octaprenyl-6-methoxy-1,4-benzoquinone → S-Adenosyl-homocysteine + H+ + 2-Octaprenyl-3-methyl-6-methoxy-1,4-benzoquinone  (cytosol)
   KEGG R04990

11. 2-Octaprenyl-3-methyl-6-methoxy-1,4-benzoquinone ,NADPH2:oxygen oxidoreductase, EC 1.14.13.-
   NADPH + O2 + H+ + 2-Octaprenyl-3-methyl-6-methoxy-1,4-benzoquinone → H2O + NADP + 2-Octaprenyl-3-methyl-5-hydroxy-6-methoxy-1,4-benzoquinone  (cytosol)
   Genes: SJA_RS13675 and SJA_RS15995
   KEGG R06146

12. (1R,6R)-6-hydroxy-2-succinylcyclohexa-2,4-diene-1-carboxylate hydrolyase (2-succinylbenzoate-forming), EC 4.2.1.113
   SHCHC → H2O + Succinylbenzoate  (cytosol)
   KEGG R04031

13. O-Succinylbenzoate:CoA ligase (AMP-forming), EC 6.2.1.26
   ATP + CoA + Succinylbenzoate → PPi + AMP + H+ + Succinylbenzoyl-CoA  (cytosol)
   KEGG R04030

14. O-Succinylbenzoyl-CoA 1,4-dihydroxy-2-naphthoate-lyase, EC 4.1.3.36
   Succinylbenzoyl-CoA → CoA + 1-4-Dihydroxy-2-naphthoate  (cytosol)
   KEGG R04150

Genes: ubiG, ubiA, SJA_RS15365, SJA_RS01905, yczR, SJA_RS03860, SJA_RS18775, hisC, SJA_RS13675, SJA_RS15995, hppD, ubiB, SJA_RS17365

Subsystem: Ubiquinone and other terpenoid-quinone biosynthesis